One subsystem of AGORA2 Escherichia coli 99 1775, a genome-scale metabolic model of Escherichia coli 99 1775, version 2.01: 9 reactions and 11 genes.

reaction | equation | compartment | EC | gene rule | PMID
Ferrochelatase, Cytosol | Fe2+ + Protoporphyrin → 2 proton + Protoheme | cytosol | - | BB93_RS20960 | -
Heme O synthase | Farnesyl diphosphate + Water + Protoheme → Heme O + Diphosphate | cytosol | 2.5.1.- | BB93_RS21190 | -
glutamate-1-semialdehyde aminotransferase | L-Glutamate 1-semialdehyde ⇌ 5-Amino-4-oxopentanoate | cytosol | 5.4.3.8 | BB93_RS22880 | -
Porphobilinogen Synthase | 2 5-Amino-4-oxopentanoate → 2 Water + proton + Porphobilinogen | cytosol | 4.2.1.24 | BB93_RS21500 | -
Hydroxymethylbilane Synthase | Water + 4 Porphobilinogen → Hydroxymethylbilane + 4 Ammonium | cytosol | 2.5.1.61, 4.3.1.8 | BB93_RS04035 | -
Uroporphyrinogen-Iii Synthase | Hydroxymethylbilane → Water + Uroporphyrinogen III | cytosol | 4.2.1.75 | (BB93_RS04040 or WP_000026069.1) or (WP_001275870.1 or BB93_RS21675) | -
Uroporphyrinogen Decarboxylase (Uroporphyrinogen Iii) | 4 proton + Uroporphyrinogen III → 4 Carbon dioxide + Coproporphyrinogen III | cytosol | 4.1.1.37 | BB93_RS03160 | -
Coproporphyrinogen Oxidase (O2 Required) | Coproporphyrinogen III + 2 proton + O2 → 2 Carbon dioxide + 2 Water + Protoporphyrinogen IX | cytosol | 1.3.3.3 | BB93_RS10670 | -
uroporphyrinogen decarboxylase (uroporphyrinogen I) | UroporphyrinogenI + 4 proton → 4 Carbon dioxide + Coproporphyrinogen I | cytosol | 4.1.1.37 | BB93_RS03160 | -

Genes: BB93_RS10670, BB93_RS20960, BB93_RS22880, BB93_RS21190, BB93_RS04035, BB93_RS21500, BB93_RS04040, WP_000026069.1, WP_001275870.1, BB93_RS21675, BB93_RS03160

Subsystem: Heme synthesis